Cysteine Metabolism in Corynebacterium glutamicum ATCC 13032
Subsystem of iCW773_fyc (ziyuanzu/PYF), a genome-scale metabolic model of Corynebacterium glutamicum ATCC 13032. It holds 9 reactions and 11 genes.
The model file names no subsystems; reactions are grouped by the subsystem or pathway that their identifiers have in BiGG, VMH, KEGG or MetaCyc, so a group may be only a fragment of its pathway.

- Cys-Gly + H2O → L_Cysteine + Glycine in the cytosol. alanyl aminopeptidase (cys-gly) (EC 3.4.11.1, 3.4.11.2, 3.4.11.23), encoded by cg2662 or cg2419. Closed in the default model.
- Hydrogen cyanide + Mercaptopyruvate → H+ + Pyruvate + Thiocyanate in the cytosol. 3_Mercaptopyruvate sulfurtransferase (EC 2.8.1.2), encoded by cg0803 or cg1613 or cg3074. Closed in the default model.
- ATP + GTP + H2O + Sulfate → Adenosine 5'-phosphosulfate + GDP + Phosphate + Diphosphate in the cytosol. Sulfate adenyltransferase (EC 2.7.7.4), encoded by cg3114 and cg3115.
- Adenosine 5'-phosphosulfate + ATP → ADP + H+ + 3'-Phosphoadenylyl sulfate in the cytosol. adenylyL_sulfate kinase (EC 2.7.1.25), no gene assigned.
- 3'-Phosphoadenylyl sulfate + Reduced thioredoxin → 2 H+ + Adenosine 3',5'_Bisphosphate + Sulfite + Oxidized thioredoxin in the cytosol. phosphoadenylyL_sulfate reductase (thioredoxin) (EC 1.8.4.8), encoded by cg3116.
- H2O + Adenosine 3',5'_Bisphosphate → AMP + Phosphate in the cytosol. 3',5'_Bisphosphate nucleotidase (EC 3.1.3.7, 3.1.3.97), encoded by cg0967.
- glutaredoxin (reduced) + 3'-Phosphoadenylyl sulfate → glutaredoxin (oxidized) + 2 H+ + Adenosine 3',5'_Bisphosphate + Sulfite in the cytosol. phosphoadenylyL_sulfate reductase (glutaredoxin) (EC 1.8.4.8), encoded by cg3116. Closed in the default model.
- AcetyL_CoA + L_Serine → O-AcetyL L serine + CoA in the cytosol. serine O-acetyltransferase (EC 2.3.1.30), encoded by cg2834.
- O-AcetyL L serine + Hydrogen sulfide → Acetate + L_Cysteine + H+ in the cytosol. cysteine synthase (EC 2.5.1.47, 2.5.1.65), encoded by cg2833.

Genes: cg2662, cg2419, cg0967, cg2833, cg0803, cg1613, cg3074, cg3116, cg3114, cg3115, cg2834